Cyanoamino acid metabolism - Paenibacillus polymyxa E681
KEGG pathway ppy00460
Organism: Paenibacillus polymyxa E681 (Prokaryotes > Bacteria > Bacilli > Paenibacillus)
Derived from the reference map by orthology, which does not show that the pathway is active here.
Class: Metabolism > Metabolism of other amino acids

## Reactions
* L-Asparagine => L-Aspartate. L-Asparagine + H2O <=> L-Aspartate + Ammonia (R00485, EC 3.5.1.1). Catalysed by L-asparaginase: ansB (PPE_00754), PPE_04746.
* Dhurrin => (S)-4-Hydroxymandelonitrile. Dhurrin + H2O <=> (S)-4-Hydroxymandelonitrile + beta-D-Glucose (R10035, EC 3.2.1.21). Catalysed by beta-glucosidase: PPE_04570; beta-glucosidase: PPE_03696, PPE_04075.
* Glycine <=> L-Serine. 5,10-Methylenetetrahydrofolate + Glycine + H2O <=> Tetrahydrofolate + L-Serine (R00945, EC 2.1.2.1). Catalysed by glycine hydroxymethyltransferase: glyA (PPE_04468).
* Prunasin => Mandelonitrile. Prunasin + H2O <=> Mandelonitrile + D-Glucose (R02558, EC 3.2.1.21). Catalysed by beta-glucosidase: PPE_04570; beta-glucosidase: PPE_03696, PPE_04075.
* Amygdalin => Prunasin. Prunasin + D-Glucose <=> Amygdalin + H2O (R02985, EC 3.2.1.21). Catalysed by beta-glucosidase: PPE_04570; beta-glucosidase: PPE_03696, PPE_04075.
* Lotaustralin => (2R)-2-Hydroxy-2-methylbutanenitrile. Lotaustralin + H2O <=> (2R)-2-Hydroxy-2-methylbutanenitrile + beta-D-Glucose (R10039, EC 3.2.1.21). Catalysed by beta-glucosidase: PPE_04570; beta-glucosidase: PPE_03696, PPE_04075.
* Linamarin => Acetone cyanohydrin. Linamarin + H2O <=> Acetone cyanohydrin + beta-D-Glucose (R10040, EC 3.2.1.21). Catalysed by beta-glucosidase: PPE_04570; beta-glucosidase: PPE_03696, PPE_04075.
